Cardiolipin Biosynthesis CL(18:2(9Z,12Z)/20:2(11Z,14Z)/22:6(4Z,7Z,10Z,13Z,16Z,19Z)/20:2(11Z,14Z)) (SMP0218108)

Organism: Homo sapiens
Category: Metabolite Pathway / Metabolic

Summary:
Cardiolipin (CL) is an important component of the inner mitochondrial membrane where it constitutes about 20% of the total lipid composition. It is essential for the optimal function of numerous enzymes that are involved in mitochondrial energy metabolism (Wikipedia). Cardiolipin biosynthesis occurs mainly in the mitochondria, but there also exists an alternative synthesis route for CDP-diacylglycerol that takes place in the endoplasmic reticulum. This second route may supplement this pathway. All membrane-localized enzymes are coloured dark green in the image. First, dihydroxyacetone phosphate (or glycerone phosphate) from glycolysis is used by the cytosolic enzyme glycerol-3-phosphate dehydrogenase [NAD(+)] to synthesize sn-glycerol 3-phosphate. Second, the mitochondrial outer membrane enzyme glycerol-3-phosphate acyltransferase esterifies an acyl-group to the sn-1 position of sn-glycerol 3-phosphate to form 1-acyl-sn-glycerol 3-phosphate (lysophosphatidic acid or LPA). Third, the enzyme 1-acyl-sn-glycerol-3-phosphate acyltransferase converts LPA into phosphatidic acid (PA or 1,2-diacyl-sn-glycerol 3-phosphate) by esterifying an acyl-group to the sn-2 position of the glycerol backbone. PA is then transferred to the inner mitochondrial membrane to continue cardiolipin synthesis. Fourth, magnesium-dependent phosphatidate cytidylyltransferase catalyzes the conversion of PA into CDP-diacylglycerol. Fifth, CDP-diacylglycerol--glycerol-3-phosphate 3-phosphatidyltransferase synthesizes phosphatidylglycerophosphate (PGP). Sixth, phosphatidylglycerophosphatase and protein-tyrosine phosphatase dephosphorylates PGP to form phosphatidylglycerol (PG). Last, cardiolipin synthase catalyzes the synthesis of cardiolipin by transferring a phosphatidyl group from a second CDP-diacylglycerol to PG. It requires a divalent metal cation cofactor.

References:
PMID 24549054, PMID 7772607, PMID 14702039, PMID 17974005, PMID 15164054